One subsystem of SRR22360818_bin.16 (ParkinsonLab/Chicken_microbiome), a genome-scale metabolic model of an organism or community that the file does not name: 8 reactions and 6 genes.

- ATP + L-Aspartate <=> ADP + 4-Phospho-L-aspartate in the cytosol. ATP:L-aspartate 4-phosphotransferase (EC 2.7.2.4), encoded by k141_8462_2_1051. KEGG R00480; MetaNetX MNXR96085.
- Phosphate + NADP + L-Aspartate4-semialdehyde <=> H+ + 4-Phospho-L-aspartate + NADPH in the cytosol. L-Aspartate-4-semialdehyde:NADP+ oxidoreductase (phosphorylating) (EC 1.2.1.11), encoded by k141_25771_9790_10803. KEGG R02291; MetaNetX MNXR96039.
- Pyruvate + L-Aspartate4-semialdehyde => H2O + H+ + (2S,4S)-4-Hydroxy-2,3,4,5-tetrahydrodipicolinate in the cytosol. L-Aspartate-4-semialdehyde hydro-lyase (adding pyruvate and cyclizing) (EC 4.3.3.7, 4.2.1.52), encoded by k141_25771_10898_11767.
- H+ + NADH + (2S,4S)-4-Hydroxy-2,3,4,5-tetrahydrodipicolinate => H2O + NAD + tetrahydrodipicolinate in the cytosol. 2,3,4,5-Tetrahydrodipicolinate:NAD+ oxidoreductase (EC 1.17.1.8, 1.3.1.26), encoded by k141_25771_11895_12647.
- H+ + NADPH + (2S,4S)-4-Hydroxy-2,3,4,5-tetrahydrodipicolinate => H2O + NADP + tetrahydrodipicolinate in the cytosol. 2,3,4,5-Tetrahydrodipicolinate:NADP+ oxidoreductase (EC 1.17.1.8, 1.3.1.26), encoded by k141_25771_11895_12647.
- LL-2,6-Diaminopimelate <=> meso-2,6-Diaminopimelate in the cytosol. LL-2,6-Diaminoheptanedioate 2-epimerase (EC 5.1.1.7), encoded by k141_63929_4504_3659. KEGG R02735; MetaNetX MNXR97143.
- H+ + meso-2,6-Diaminopimelate => CO2 + L-Lysine in the cytosol. meso-2,6-diaminoheptanedioate carboxy-lyase (L-lysine-forming) (EC 4.1.1.20), no gene assigned. KEGG R00451; MetaNetX MNXR97141.
- 2-Oxoglutarate + LL-2,6-Diaminopimelate => H2O + H+ + L-Glutamate + tetrahydrodipicolinate in the cytosol. LL-2,6-diaminoheptanedioate:2-oxoglutarate aminotransferase (EC 2.6.1.83), encoded by k141_63929_3563_2403. KEGG R07613; MetaNetX MNXR97144.

Genes: k141_8462_2_1051, k141_25771_9790_10803, k141_25771_10898_11767, k141_63929_4504_3659, k141_25771_11895_12647, k141_63929_3563_2403

Subsystem: L-lysine biosynthesis VI